output_orthofinder_from_sf301 (PaulineGHG/aucomana): dipicolinate biosynthesis
Organism: an organism or community that the file does not name
3 reactions and 5 genes.

1. aspartate-semialdehyde dehydrogenase
   NADP+ + L-aspartate 4-semialdehyde + phosphate <=> L-aspartyl-4-phosphate + NADPH + H+  (cytosol)
   Genes: ECIAI1_3579

2. aspartokinase III
   L-aspartate + ATP => L-aspartyl-4-phosphate + ADP  (cytosol)
   Genes: (ECIAI1_4149) or (ECIAI1_0002) or (ECIAI1_4249)

3. dihydrodipicolinate synthase
   pyruvate + L-aspartate 4-semialdehyde => (2S,4S)-4-hydroxy-2,3,4,5-tetrahydrodipicolinate + H2O + H+  (cytosol)
   Genes: ECIAI1_2529

Genes: ECIAI1_3579, ECIAI1_4149, ECIAI1_0002, ECIAI1_4249, ECIAI1_2529